N-Glycan biosynthesis in an organism that the file does not name
Subsystem of eciSM966_batch (ecModels, model), a genome-scale metabolic model of an organism that the file does not name. It holds 58 reactions and 20 genes.

1. CTP:dolichol O-phosphotransferase (No1) (r_0871No1)
   CTP + dolichol + 1.3889e-05 prot_W0TEB9 => CDP + dolichyl phosphate + H+  (cytoplasm)
   Genes: SEC59

2. UDPglucose:dolichyl-phosphate beta-D-glucosyltransferase (No1) (r_0868No1)
   dolichyl phosphate + UDP-D-glucose + 0.00095785 prot_W0TGW9 => dolichyl beta-D-glucosyl phosphate + UDP  (cytoplasm)
   Genes: ALG5

3. GDPmannose:dolichyl-phosphate O-beta-D-mannosyltransferase (No1) (r_0870No1)
   dolichyl phosphate + GDP-alpha-D-mannose + 3.9179e-06 prot_W0TAQ9 => dolichyl D-mannosyl phosphate + GDP  (cytoplasm)
   Genes: DPM1

4. UDP-N-acetyl-D-glucosamine:dolichyl-phosphate N-acetyl-D-glucosamine phosphotransferase (No1) (r_0873No1)
   dolichyl phosphate + UDP-N-acetyl-alpha-D-glucosamine + 0.00017921 prot_W0T747 => G00001 + UMP  (cytoplasm)
   Genes: ALG7

5. UDP-N-acetyl-D-glucosamine:dolichyl-phosphate N-acetyl-D-glucosamine phosphotransferase (reversible) (No1) (r_0873_REVNo1)
   G00001 + UMP + 0.00017921 prot_W0T747 => dolichyl phosphate + UDP-N-acetyl-alpha-D-glucosamine  (cytoplasm)
   Genes: ALG7

6. G00001[c]+G10610[c]<=>G00002[c]+G10619[c] (No1) (r_0874No1)
   G00001 + G10610 + 5.848e-07 prot_W0T9P8 + 5.848e-07 prot_W0TCQ7 => G00002 + G10619  (cytoplasm)
   Genes: ALG14 and ALG13

7. G00002[c]+G10614[c]<=>G00003[c]+G10620[c] (No1) (r_0875No1)
   G00002 + G10614 + 5.848e-07 prot_W0THQ3 => G00003 + G10620  (cytoplasm)
   Genes: ALG1

8. G00003[c]+G10614[c]<=>G00004[c]+G10620[c] (No1) (r_0876No1)
   G00003 + G10614 + 5.848e-07 prot_W0TC06 => G00004 + G10620  (cytoplasm)
   Genes: ALG2

9. G00004[c]+G10614[c]<=>G00005[c]+G10620[c] (No1) (r_0885No1)
   G00004 + G10614 + 5.848e-07 prot_W0TC06 => G00005 + G10620  (cytoplasm)
   Genes: ALG2

10. GDP-mannose:glycolipid 1,2-alpha-D-mannosyltransferase (No1) (r_0883No1)
   G00005 + G10614 + 5.848e-07 prot_W0TFP9 => G10526 + G10620  (cytoplasm)
   Genes: ALG11

11. GDP-mannose:glycolipid 1,2-alpha-D-mannosyltransferase (No1) (r_0884No1)
   G10526 + G10614 + 5.848e-07 prot_W0TFP9 => G00006 + G10620  (cytoplasm)
   Genes: ALG11

12. G00006[c]+G10617[c]<=>G10595[c]+G10622[c] (No1) (r_0886No1)
   G00006 + G10617 + 5.848e-07 prot_W0TH32 => G10595 + G10622  (cytoplasm)
   Genes: ALG3

13. G10595[c]+G10617[c]<=>G10596[c]+G10622[c] (No1) (r_0888No1)
   G10595 + G10617 + 5.848e-07 prot_W0TDV8 => G10596 + G10622  (cytoplasm)
   Genes: ALG9

14. G10596[c]+G10617[c]<=>G10597[c]+G10622[c] (No1) (r_0890No1)
   G10596 + G10617 + 5.848e-07 prot_W0TEI0 => G10597 + G10622  (cytoplasm)
   Genes: ALG12

15. G10597[c]+G10617[c]<=>G00007[c]+G10622[c] (No1) (r_0892No1)
   G10597 + G10617 + 5.848e-07 prot_W0TDV8 => G00007 + G10622  (cytoplasm)
   Genes: ALG9

16. G00007[c]+G10618[c]<=>G10598[c]+G10622[c] (No1) (r_0866No1)
   G00007 + G10618 + 5.848e-07 prot_W0TH19 => G10598 + G10622  (cytoplasm)
   Genes: ALG6

17. G10598[c]+G10618[c]<=>G10599[c]+G10622[c] (No1) (r_0894No1)
   G10598 + G10618 + 5.848e-07 prot_W0TBT7 => G10599 + G10622  (cytoplasm)
   Genes: ALG8

18. G10599[c]+G10618[c]<=>G00008[c]+G10622[c] (No1) (r_0896No1)
   G10599 + G10618 + 5.848e-07 prot_W0TEY0 => G00008 + G10622  (cytoplasm)
   Genes: ALG10

19. G00008[c]+protein asparagine[c]<=>dolichyl diphosphate[c]+G00009[c] (No1) (r_0877No1)
   G00008 + protein asparagine + 0.024172 prot_W0T9E3 => dolichyl diphosphate + G00009  (cytoplasm)
   Genes: STT3

20. Dolichyl-diphosphate phosphohydrolase (No1) (r_0867No1)
   dolichyl diphosphate + H2O + 7.2527e-08 prot_W0TDH4 => dolichyl phosphate + H+ + phosphate  (cytoplasm)
   Genes: CAX4

21. G00008[c]+protein asparagine[c]<=>dolichyl diphosphate[c]+G00009[c] (reversible) (No1) (r_0877_REVNo1)
   dolichyl diphosphate + G00009 + 0.024172 prot_W0T9E3 => G00008 + protein asparagine  (cytoplasm)
   Genes: STT3

22. G10599[c]+G10618[c]<=>G00008[c]+G10622[c] (reversible) (No1) (r_0896_REVNo1)
   G00008 + G10622 + 5.848e-07 prot_W0TEY0 => G10599 + G10618  (cytoplasm)
   Genes: ALG10

23. G10598[c]+G10618[c]<=>G10599[c]+G10622[c] (reversible) (No1) (r_0894_REVNo1)
   G10599 + G10622 + 5.848e-07 prot_W0TBT7 => G10598 + G10618  (cytoplasm)
   Genes: ALG8

24. G00007[c]+G10618[c]<=>G10598[c]+G10622[c] (reversible) (No1) (r_0866_REVNo1)
   G10598 + G10622 + 5.848e-07 prot_W0TH19 => G00007 + G10618  (cytoplasm)
   Genes: ALG6

25. G10597[c]+G10617[c]<=>G00007[c]+G10622[c] (reversible) (No1) (r_0892_REVNo1)
   G00007 + G10622 + 5.848e-07 prot_W0TDV8 => G10597 + G10617  (cytoplasm)
   Genes: ALG9

26. G10596[c]+G10617[c]<=>G10597[c]+G10622[c] (reversible) (No1) (r_0890_REVNo1)
   G10597 + G10622 + 5.848e-07 prot_W0TEI0 => G10596 + G10617  (cytoplasm)
   Genes: ALG12

27. G10595[c]+G10617[c]<=>G10596[c]+G10622[c] (reversible) (No1) (r_0888_REVNo1)
   G10596 + G10622 + 5.848e-07 prot_W0TDV8 => G10595 + G10617  (cytoplasm)
   Genes: ALG9

28. G00006[c]+G10617[c]<=>G10595[c]+G10622[c] (reversible) (No1) (r_0886_REVNo1)
   G10595 + G10622 + 5.848e-07 prot_W0TH32 => G00006 + G10617  (cytoplasm)
   Genes: ALG3

29. GDP-mannose:glycolipid 1,2-alpha-D-mannosyltransferase (reversible) (No1) (r_0884_REVNo1)
   G00006 + G10620 + 5.848e-07 prot_W0TFP9 => G10526 + G10614  (cytoplasm)
   Genes: ALG11

30. GDP-mannose:glycolipid 1,2-alpha-D-mannosyltransferase (reversible) (No1) (r_0883_REVNo1)
   G10526 + G10620 + 5.848e-07 prot_W0TFP9 => G00005 + G10614  (cytoplasm)
   Genes: ALG11

31. G00004[c]+G10614[c]<=>G00005[c]+G10620[c] (reversible) (No1) (r_0885_REVNo1)
   G00005 + G10620 + 5.848e-07 prot_W0TC06 => G00004 + G10614  (cytoplasm)
   Genes: ALG2

32. G00003[c]+G10614[c]<=>G00004[c]+G10620[c] (reversible) (No1) (r_0876_REVNo1)
   G00004 + G10620 + 5.848e-07 prot_W0TC06 => G00003 + G10614  (cytoplasm)
   Genes: ALG2

33. G00002[c]+G10614[c]<=>G00003[c]+G10620[c] (reversible) (No1) (r_0875_REVNo1)
   G00003 + G10620 + 5.848e-07 prot_W0THQ3 => G00002 + G10614  (cytoplasm)
   Genes: ALG1

34. G00001[c]+G10610[c]<=>G00002[c]+G10619[c] (reversible) (No1) (r_0874_REVNo1)
   G00002 + G10619 + 5.848e-07 prot_W0T9P8 + 5.848e-07 prot_W0TCQ7 => G00001 + G10610  (cytoplasm)
   Genes: ALG14 and ALG13

35. G00009[c]+H2O[c]<=>D-glucose[c]+G00171[c] (No1) (r_0879No1)
   G00009 + H2O + 1.9157e-07 prot_W0T6S2 => D-glucose + G00171  (cytoplasm)
   Genes: CWH41

36. G00009[c]+H2O[c]<=>D-glucose[c]+G00171[c] (reversible) (No1) (r_0879_REVNo1)
   D-glucose + G00171 + 1.9157e-07 prot_W0T6S2 => G00009 + H2O  (cytoplasm)
   Genes: CWH41

37. G00010[c]+H2O[c]<=>D-glucose[c]+G00011[c] (reversible) (No1) (r_0881_REVNo1)
   D-glucose + G00011 + 1.0288e-10 prot_W0T5N2 => G00010 + H2O  (cytoplasm)
   Genes: ROT2

38. G00010[c]+H2O[c]<=>D-glucose[c]+G00011[c] (No1) (r_0881No1)
   G00010 + H2O + 1.0288e-10 prot_W0T5N2 => D-glucose + G00011  (cytoplasm)
   Genes: ROT2

39. G00011[c]+4 H2O[c]<=>4 D-mannose[c]+G00012[c] (No1) (r_0882No1)
   G00011 + 4 H2O + 1.0288e-10 prot_W0TBX8 => 4 D-mannose + G00012  (cytoplasm)
   Genes: MNS1

40. G00011[c]+4 H2O[c]<=>4 D-mannose[c]+G00012[c] (reversible) (No1) (r_0882_REVNo1)
   4 D-mannose + G00012 + 1.0288e-10 prot_W0TBX8 => G00011 + 4 H2O  (cytoplasm)
   Genes: MNS1

41. CTP:dolichol O-phosphotransferase (No1) (r_0872No1)
   CTP [endoplasmic Reticulum] + dolichol [endoplasmic Reticulum] + 1.3889e-05 prot_W0TEB9 [cytoplasm] => CDP [endoplasmic Reticulum] + dolichyl phosphate [endoplasmic Reticulum] + H+ [endoplasmic Reticulum]
   Genes: SEC59

42. UDPglucose:dolichyl-phosphate beta-D-glucosyltransferase (No1) (r_0869No1)
   dolichyl phosphate [endoplasmic Reticulum] + UDP-D-glucose [endoplasmic Reticulum] + 0.00095785 prot_W0TGW9 [cytoplasm] => dolichyl beta-D-glucosyl phosphate [endoplasmic Reticulum] + UDP [endoplasmic Reticulum]
   Genes: ALG5

43. G00008[r]+protein asparagine[r]<=>dolichyl diphosphate[r]+G00009[r] (No1) (r_0878No1)
   G00008 [endoplasmic Reticulum] + protein asparagine [endoplasmic Reticulum] + 0.024172 prot_W0T9E3 [cytoplasm] => dolichyl diphosphate [endoplasmic Reticulum] + G00009 [endoplasmic Reticulum]
   Genes: STT3

44. G00008[r]+protein asparagine[r]<=>dolichyl diphosphate[r]+G00009[r] (reversible) (No1) (r_0878_REVNo1)
   dolichyl diphosphate [endoplasmic Reticulum] + G00009 [endoplasmic Reticulum] + 0.024172 prot_W0T9E3 [cytoplasm] => G00008 [endoplasmic Reticulum] + protein asparagine [endoplasmic Reticulum]
   Genes: STT3

45. G10599[r]+G10618[r]<=>G00008[r]+G10622[r] (reversible) (No1) (r_0897_REVNo1)
   G00008 [endoplasmic Reticulum] + G10622 [endoplasmic Reticulum] + 5.848e-07 prot_W0TEY0 [cytoplasm] => G10599 [endoplasmic Reticulum] + G10618 [endoplasmic Reticulum]
   Genes: ALG10

46. G10599[r]+G10618[r]<=>G00008[r]+G10622[r] (No1) (r_0897No1)
   G10599 [endoplasmic Reticulum] + G10618 [endoplasmic Reticulum] + 5.848e-07 prot_W0TEY0 [cytoplasm] => G00008 [endoplasmic Reticulum] + G10622 [endoplasmic Reticulum]
   Genes: ALG10

47. G00006[r]+G10617[r]<=>G10595[r]+G10622[r] (reversible) (No1) (r_0887_REVNo1)
   G10595 [endoplasmic Reticulum] + G10622 [endoplasmic Reticulum] + 5.848e-07 prot_W0TH32 [cytoplasm] => G00006 [endoplasmic Reticulum] + G10617 [endoplasmic Reticulum]
   Genes: ALG3

48. G00006[r]+G10617[r]<=>G10595[r]+G10622[r] (No1) (r_0887No1)
   G00006 [endoplasmic Reticulum] + G10617 [endoplasmic Reticulum] + 5.848e-07 prot_W0TH32 [cytoplasm] => G10595 [endoplasmic Reticulum] + G10622 [endoplasmic Reticulum]
   Genes: ALG3

49. G10595[r]+G10617[r]<=>G10596[r]+G10622[r] (No1) (r_0889No1)
   G10595 [endoplasmic Reticulum] + G10617 [endoplasmic Reticulum] + 5.848e-07 prot_W0TDV8 [cytoplasm] => G10596 [endoplasmic Reticulum] + G10622 [endoplasmic Reticulum]
   Genes: ALG9

50. G10596[r]+G10617[r]<=>G10597[r]+G10622[r] (No1) (r_0891No1)
   G10596 [endoplasmic Reticulum] + G10617 [endoplasmic Reticulum] + 5.848e-07 prot_W0TEI0 [cytoplasm] => G10597 [endoplasmic Reticulum] + G10622 [endoplasmic Reticulum]
   Genes: ALG12

51. G10597[r]+G10617[r]<=>G00007[r]+G10622[r] (No1) (r_0893No1)
   G10597 [endoplasmic Reticulum] + G10617 [endoplasmic Reticulum] + 5.848e-07 prot_W0TDV8 [cytoplasm] => G00007 [endoplasmic Reticulum] + G10622 [endoplasmic Reticulum]
   Genes: ALG9

52. G10597[r]+G10617[r]<=>G00007[r]+G10622[r] (reversible) (No1) (r_0893_REVNo1)
   G00007 [endoplasmic Reticulum] + G10622 [endoplasmic Reticulum] + 5.848e-07 prot_W0TDV8 [cytoplasm] => G10597 [endoplasmic Reticulum] + G10617 [endoplasmic Reticulum]
   Genes: ALG9

53. G10596[r]+G10617[r]<=>G10597[r]+G10622[r] (reversible) (No1) (r_0891_REVNo1)
   G10597 [endoplasmic Reticulum] + G10622 [endoplasmic Reticulum] + 5.848e-07 prot_W0TEI0 [cytoplasm] => G10596 [endoplasmic Reticulum] + G10617 [endoplasmic Reticulum]
   Genes: ALG12

54. G10595[r]+G10617[r]<=>G10596[r]+G10622[r] (reversible) (No1) (r_0889_REVNo1)
   G10596 [endoplasmic Reticulum] + G10622 [endoplasmic Reticulum] + 5.848e-07 prot_W0TDV8 [cytoplasm] => G10595 [endoplasmic Reticulum] + G10617 [endoplasmic Reticulum]
   Genes: ALG9

55. G10598[r]+G10618[r]<=>G10599[r]+G10622[r] (reversible) (No1) (r_0895_REVNo1)
   G10599 [endoplasmic Reticulum] + G10622 [endoplasmic Reticulum] + 5.848e-07 prot_W0TBT7 [cytoplasm] => G10598 [endoplasmic Reticulum] + G10618 [endoplasmic Reticulum]
   Genes: ALG8

56. G10598[r]+G10618[r]<=>G10599[r]+G10622[r] (No1) (r_0895No1)
   G10598 [endoplasmic Reticulum] + G10618 [endoplasmic Reticulum] + 5.848e-07 prot_W0TBT7 [cytoplasm] => G10599 [endoplasmic Reticulum] + G10622 [endoplasmic Reticulum]
   Genes: ALG8

57. G00171[r]+H2O[r]<=>D-glucose[r]+G00010[r] (No1) (r_0880No1)
   G00171 [endoplasmic Reticulum] + H2O [endoplasmic Reticulum] + 1.0288e-10 prot_W0T5N2 [cytoplasm] => D-glucose [endoplasmic Reticulum] + G00010 [endoplasmic Reticulum]
   Genes: ROT2

58. G00171[r]+H2O[r]<=>D-glucose[r]+G00010[r] (reversible) (No1) (r_0880_REVNo1)
   D-glucose [endoplasmic Reticulum] + G00010 [endoplasmic Reticulum] + 1.0288e-10 prot_W0T5N2 [cytoplasm] => G00171 [endoplasmic Reticulum] + H2O [endoplasmic Reticulum]
   Genes: ROT2

Genes: ALG6, CAX4, ALG5, DPM1, SEC59, ALG7, ALG14, ALG13, ALG1, ALG2, STT3, CWH41, ROT2, MNS1, ALG11, ALG3, ALG9, ALG12, ALG8, ALG10